De Novo Triacylglycerol Biosynthesis TG(18:2(9Z,12Z)/24:0/18:2(9Z,12Z)) (SMP0156679)

Organism: Bos taurus
Category: Metabolite Pathway / Metabolic
Propagated by homology from SMP0024190

Description:
A triglyceride (TG, triacylglycerol, TAG, or triacylglyceride) is an ester derived from glycerol and three fatty acids. Triglycerides are the main constituents of body fat in humans and other animals, as well as vegetable fat. They are also present in the blood to enable the bidirectional transference of adipose fat and blood glucose from the liver, and are a major component of human skin oils. (Wikipedia) De novo biosynthesis of triglycerides is also known as the phosphatidic acid pathway, and it is mainly associated with the liver and adipose tissue. All membrane-localized enzymes are coloured dark green in the image. First, dihydroxyacetone phosphate (or glycerone phosphate) from glycolysis is used by the cytosolic enzyme glycerol-3-phosphate dehydrogenase [NAD(+)] to synthesize sn-glycerol 3-phosphate. Second, the mitochondrial outer membrane enzyme glycerol-3-phosphate acyltransferase esterifies an acyl-group to the sn-1 position of sn-glycerol 3-phosphate to form 1-acyl-sn-glycerol 3-phosphate (lysophosphatidic acid or LPA). The next three steps are localized to the endoplasmic reticulum membrane. The enzyme 1-acyl-sn-glycerol-3-phosphate acyltransferase converts LPA into phosphatidic acid (1,2-diacyl-sn-glycerol 3-phosphate) by esterifying an acyl-group to the sn-2 position of the glycerol backbone. Next, magnesium-dependent phosphatidate phosphatase catalyzes the conversion of phosphatidic acid into diacylglycerol. Last, the enzyme diacylglycerol O-acyltransferase synthesizes triacylglycerol from diacylglycerol and a fatty acyl-CoA.

Reactions among these elements:
1. Dihydroxyacetone phosphate + NADH => Glycerol 3-phosphate + NAD; enzyme: Glycerol-3-phosphate dehydrogenase [NAD(+)], cytoplasmic (GPD1)
2. Linoleoyl-CoA + Glycerol 3-phosphate => Coenzyme A + LysoPA(18:2(9Z,12Z)/0:0); enzyme: Glycerol-3-phosphate acyltransferase (GNPAT), glycerol-3-phosphate acyltransferase
3. LysoPA(18:2(9Z,12Z)/0:0) + Tetracosanoyl-CoA   => Coenzyme A + PA(18:2(9Z,12Z)/24:0); enzyme: 1-Acyl-sn-glycerol-3-phosphate acyltransferase (AGPAT1)
4. PA(18:2(9Z,12Z)/24:0) + Water => DG(18:2(9Z,12Z)/24:0/0:0) + Phosphate; enzyme: Phosphatidate phosphatase
5. DG(18:2(9Z,12Z)/24:0/0:0) + Linoleoyl-CoA => TG(18:2(9Z,12Z)/24:0/18:2(9Z,12Z)) + Coenzyme A; enzyme: Diacylglycerol O-acyltransferase

Proteins:
Glycerol-3-phosphate dehydrogenase [NAD(+)], cytoplasmic (GPD1, Q5EA88)

Metabolites:
Coenzyme A; DG(18:2(9Z,12Z)/24:0/0:0); Dihydroxyacetone phosphate; Glycerol 3-phosphate; Hydrogen Ion; Linoleoyl-CoA; LysoPA(18:2(9Z,12Z)/0:0); NAD; NADH; PA(18:2(9Z,12Z)/24:0); Phosphate; Tetracosanoyl-CoA  ; TG(18:2(9Z,12Z)/24:0/18:2(9Z,12Z)); Water

References:
PMID 16305752, PMID 16276094, PMID 11860120, PMID 19393038, PMID 11827942, PMID 12077321